A KEGG organism pathway
Organism: Listeria monocytogenes Lm60 (serotype 1/2a) (Prokaryotes > Bacteria > Bacilli > Listeria)
Derived from the reference map by orthology, which does not show that the pathway is active here.

## Reactions
  Carbamoyl phosphate => Carbamate. ATP + Carbamate <=> ADP + Carbamoyl phosphate (R01395, EC 2.7.2.2). Catalysed by carbamate kinase: IJ09_10180.
  Ammonia => L-Glutamine. ATP + L-Glutamate + Ammonia <=> ADP + Orthophosphate + L-Glutamine (R00253, EC 6.3.1.2). Catalysed by glutamine synthetase: IJ09_03515.
  L-Glutamate <=> Ammonia. L-Glutamate + NADP+ + H2O <=> 2-Oxoglutarate + Ammonia + NADPH + H+ (R00248, EC 1.4.1.13, 1.4.1.4). Catalysed by glutamate dehydrogenase (NADP+): IJ09_07550; glutamate synthase (NADPH) large chain: IJ09_01185; glutamate synthase (NADPH) small chain: IJ09_01190.
  L-Glutamine => L-Glutamate. 2 L-Glutamate + NADP+ <=> L-Glutamine + 2-Oxoglutarate + NADPH + H+ (R00114, EC 1.4.1.13). Catalysed by glutamate synthase (NADPH) large chain: IJ09_01185; glutamate synthase (NADPH) small chain: IJ09_01190.
  CO2 => HCO3-. HCO3- + H+ <=> CO2 + H2O (R10092, EC 4.2.1.1). Catalysed by carbonic anhydrase: IJ09_06275.

This pathway is Nitrogen metabolism - Listeria monocytogenes Lm60 (serotype 1/2a).
KEGG pathway lmom00910
Class: Metabolism > Energy metabolism

The biological process of the nitrogen cycle is a complex interplay among different microorganisms catalyzing different reactions, where nitrogen is found in various oxidation states ranging from +5 in nitrate to -3 in ammonia. The core nitrogen cycle involves four reduction pathways and two oxidation pathways. Nitrogen fixation is the process of reducing atmospheric molecular nitrogen to ammonia, a biologically useful reduced form incorporated into amino acids and other vital compounds. The ability of fixing atmospheric nitrogen by the nitrogenase enzyme complex is present in restricted prokaryotes (diazotrophs). The other reduction pathways are assimilatory nitrate reduction and dissimilatory nitrate reduction both for conversion to ammonia, and denitrification. Denitrification is a respiration in which nitrate or nitrite is reduced as a terminal electron acceptor under low oxygen or anoxic conditions, producing gaseous nitrogen compounds (N2, NO and N2O) to the atmosphere. The two oxidation pathways are nitrification and anaerobic ammonium oxidation (anammox). Nitrification is the oxidation of ammonia (NH3) with oxygen into nitrite followed by the oxidation of nitrite into nitrate. The first step is performed by ammonia-oxidizing microorganisms (e.g., Nitrosomonas and Nitrosococcus) and the second step by nitrite-oxidizing microorganisms (e.g., Nitrobacter). Anammox is a biochemical process of oxidizing ammonium (NH4+) into dinitrogen gas (N2) using nitrite as an electron acceptor. It occurs in the anammoxosome, a membrane bound compartment inside the cytoplasm, of anammox bacteria (e.g., Planctomycetes).
